SRR22360818_bin.16 (ParkinsonLab/Chicken_microbiome): heterolactic fermentation
Organism: an organism or community that the file does not name
11 reactions and 8 genes.

reaction | equation | compartment | EC | gene rule | PMID
acetyl-CoA:phosphate acetyltransferase | Phosphate + Acetyl-CoA <-> CoA + Acetylphosphate | cytosol | 2.3.1.8 | k141_2239_7028_6162 | -
2-phospho-D-glycerate hydro-lyase (phosphoenolpyruvate-forming) | 2-Phospho-D-glycerate <-> H2O + Phosphoenolpyruvate | cytosol | 4.2.1.11 | k141_4618_513_1718 | -
(R)-Lactate:NAD+ oxidoreductase | NAD + D-Lactate <-> H+ + Pyruvate + NADH | cytosol | 1.1.1.28 | k141_21168_3700_4677 or k141_30474_3051_4037 | -
D-glucose-6-phosphate aldose-ketose-isomerase | D-glucose-6-phosphate <-> D-fructose-6-phosphate | cytosol | 5.3.1.9 | k141_8349_11478_12320 | -
beta-D-Glucose 6-phosphate ketol-isomerase | beta-D-Glucose 6-phosphate <-> D-fructose-6-phosphate | cytosol | 5.3.1.9 | k141_8349_11478_12320 | -
ATP:3-phospho-D-glycerate 1-phosphotransferase | ATP + 3-Phosphoglycerate <-> ADP + 1,3-Bisphospho-D-glycerate | cytosol | 2.7.2.3 | k141_56083_6018_7220 | -
D-Glyceraldehyde-3-phosphate:NAD+ oxidoreductase(phosphorylating) | Phosphate + NAD + Glyceraldehyde3-phosphate <-> H+ + NADH + 1,3-Bisphospho-D-glycerate | cytosol | 1.2.1.12 | k141_76238_4956_5945 | -
D-Xylulose 5-phosphate D-glyceraldehyde-3-phosphate-lyase (adding phosphate; acetyl-phosphate-forming) | Phosphate + D-Xylulose5-phosphate -> H2O + Acetylphosphate + Glyceraldehyde3-phosphate | cytosol | 4.1.2.9 | k141_982_2123_123 | -
alpha-D-Glucose 6-phosphate ketol-isomerase | D-glucose-6-phosphate <-> beta-D-Glucose 6-phosphate | cytosol | 5.3.1.9 | k141_8349_11478_12320 | -
3-Phospho-D-erythronate hydro-lyase | 3-Phospho-D-erythronate <-> H2O + Phosphoenol-4-deoxy-3-tetrulosonate | cytosol | 4.2.1.11 | k141_4618_513_1718 | -
alpha-D-Glucose 6-phosphate ketol-isomerase | 6-O-phosphonato-alpha-D-glucopyranose <-> 6-O-phosphonato-beta-D-fructofuranose | cytosol | 5.3.1.9 | k141_8349_11478_12320 | -